# Phosphotransferase system (PTS) - Salmonella enterica subsp. enterica serovar Newport USMARC-S3124.1
KEGG pathway senn02060
Organism: Salmonella enterica subsp. enterica serovar Newport USMARC-S3124.1 (Prokaryotes > Bacteria > Enterobacteria > Salmonella)
Derived from the reference map by orthology, which does not show that the pathway is active here.
Class: Environmental Information Processing > Membrane transport

The phosphoenolpyruvate (PEP)-dependent phosphotransferase system (PTS) is a major mechanism used by bacteria for uptake of carbohydrates, particularly hexoses, hexitols, and disaccharides, where the source of energy is from PEP. The PTS consists of two general components, enzyme I (EI) and histidine phosphocarrier protein (HPr), and of membrane-bound sugar specific permeases (enzymes II). Each enzyme II (EII) complex consists of one or two hydrophobic integral membrane domains (domains C and D) and two hydrophilic domains (domains A and B). EII complexes may exist as distinct proteins or as a single multidomain protein. The PTS catalyzes the uptake of carbohydrates and their conversion into their respective phosphoesters during transport. There are four successive phosphoryl transfers in the PTS. Initial autophosphorylation of EI, using PEP as a substrate, is followed by transfer of the phosphoryl group from EI to HPr. EIIA catalyzes the self-phosphoryl transfer from HPr after which the phosphoryl group is transferred to histidine or cysteine residues of EIIB. The sugar is transported through the membrane-bound EIIC and is phosphorylated by the appropriate sugar-specific EIIB.

Interactions and regulation (reference wiring, genes placed by orthology):
- Key: -> activation, -| inhibition, => induced expression, =| repressed expression, --- binding, -+- dissociation, ..> indirect effect, -/- lost interaction, ... state change.
- SN31241_35380 [ptsI] -> SN31241_35370 [ptsH]/SN31241_990 [ptsH] (phosphorylation)
- SN31241_35370 [ptsH]/SN31241_990 [ptsH] -> the complex of SN31241_35390 [crr] + SN31241_22710 [ptsG]; SN31241_16840 [nagE]; SN31241_35390 [crr]; SN31241_36810 [scrA]; the complex of SN31241_8250 [treB] + SN31241_35390 [crr]; the complex of SN31241_23880 [celB] + SN31241_23870 [celA] + SN31241_23890 [celC]; SN31241_41970 [cmtB]/SN31241_1980 [mtlA]/SN31241_41960 [mtlA]; the complex of SN31241_29170 [manZ] + SN31241_29160 [manY] + SN31241_15810 [manXa]/SN31241_29150 [manX]; the complex of SN31241_39220 [srlE] + SN31241_39230 [srlB] + SN31241_39210 [srlA]; the complex of SN31241_26870 [gatB]/SN31241_43840 [gatB]/SN31241_930 [gatB] + SN31241_26880 [gatC]/SN31241_43850 [gatC]/SN31241_960 [gatC] + SN31241_26900 [gatA]/SN31241_43830 [gatA]/SN31241_920 [gatA]; the complex of SN31241_19380 [ulaA]/SN31241_34480 [ulaA]/SN31241_7690 [ulaA] + SN31241_34500 [ulaC]/SN31241_7710 [ulaC] + SN31241_19390 [ulaB]/SN31241_34490 [ulaB]/SN31241_7700 [ulaB]; the complex of SN31241_1080 [dgaB] + SN31241_1070 [dgaA] + SN31241_1100 [dgaD] + SN31241_1090 [dgaC]; the complex of component [gfrD]/SN31241_9140 [gfrD] + SN31241_15790 [gfrC]/SN31241_9130 [gfrC] + SN31241_15800 [gfrB]/SN31241_9120 [gfrB] + SN31241_9110 [gfrA] (phosphorylation)
- The complex of SN31241_35390 [crr] + SN31241_22710 [ptsG] is linked to D-Glucose 6-phosphate (relation type not given)
- The complex of SN31241_29170 [manZ] + SN31241_29160 [manY] + SN31241_15810 [manXa]/SN31241_29150 [manX] is linked to D-Mannose 6-phosphate (relation type not given)
- SN31241_16840 [nagE] is linked to N-Acetyl-D-glucosamine 6-phosphate (relation type not given)
- SN31241_35390 [crr] is linked to Maltose 6'-phosphate/D-Glucose 6-phosphate (relation type not given)
- The complex of component [gfrD]/SN31241_9140 [gfrD] + SN31241_15790 [gfrC]/SN31241_9130 [gfrC] + SN31241_15800 [gfrB]/SN31241_9120 [gfrB] + SN31241_9110 [gfrA] is linked to Fructoselysine 6-phosphate/Glucoselysine-6-phosphate (relation type not given)
- SN31241_36810 [scrA] is linked to Sucrose 6-phosphate (relation type not given)
- SN31241_35390 [crr] is linked to Arbutin 6-phosphate/Salicin 6-phosphate/6-Phospho-beta-D-glucosyl-(1,4)-D-glucose (relation type not given)
- SN31241_35390 [crr] is linked to N-Acetylmuramic acid 6-phosphate (relation type not given)
- The complex of SN31241_8250 [treB] + SN31241_35390 [crr] is linked to alpha,alpha'-Trehalose 6-phosphate (relation type not given)
- The complex of SN31241_1080 [dgaB] + SN31241_1070 [dgaA] + SN31241_1100 [dgaD] + SN31241_1090 [dgaC] is linked to D-Glucosaminate-6-phosphate (relation type not given)
- The complex of SN31241_26870 [gatB]/SN31241_43840 [gatB]/SN31241_930 [gatB] + SN31241_26880 [gatC]/SN31241_43850 [gatC]/SN31241_960 [gatC] + SN31241_26900 [gatA]/SN31241_43830 [gatA]/SN31241_920 [gatA] is linked to Galactitol 1-phosphate (relation type not given)
- The complex of SN31241_39220 [srlE] + SN31241_39230 [srlB] + SN31241_39210 [srlA] is linked to Sorbitol 6-phosphate (relation type not given)
- SN31241_41970 [cmtB]/SN31241_1980 [mtlA]/SN31241_41960 [mtlA] is linked to D-Mannitol 1-phosphate (relation type not given)
- The complex of SN31241_19380 [ulaA]/SN31241_34480 [ulaA]/SN31241_7690 [ulaA] + SN31241_34500 [ulaC]/SN31241_7710 [ulaC] + SN31241_19390 [ulaB]/SN31241_34490 [ulaB]/SN31241_7700 [ulaB] is linked to L-Ascorbate 6-phosphate (relation type not given)
- The complex of SN31241_23880 [celB] + SN31241_23870 [celA] + SN31241_23890 [celC] is linked to N,N'-Diacetylchitobiose 6'-phosphate/6-Phospho-beta-D-glucosyl-(1,4)-D-glucose (relation type not given)
- SN31241_35380 [ptsI] -> SN31241_33190 [fruB]/SN31241_35370 [ptsH]/SN31241_990 [ptsH] (phosphorylation)
- SN31241_33190 [fruB]/SN31241_35370 [ptsH]/SN31241_990 [ptsH] -> SN31241_190 [fruA]/SN31241_33170 [fruA] (phosphorylation)
- D-Glucose is linked to the complex of SN31241_35390 [crr] + SN31241_22710 [ptsG] (relation type not given)
- D-Mannose is linked to the complex of SN31241_29170 [manZ] + SN31241_29160 [manY] + SN31241_15810 [manXa]/SN31241_29150 [manX] (relation type not given)
- SN31241_33180 [fruK] is linked to beta-D-Fructose 1,6-bisphosphate (relation type not given)
- N-Acetyl-D-glucosamine is linked to SN31241_16840 [nagE] (relation type not given)
- Maltose/D-Glucose is linked to SN31241_35390 [crr] (relation type not given)
- Fructoselysine/Glucoselysine is linked to the complex of component [gfrD]/SN31241_9140 [gfrD] + SN31241_15790 [gfrC]/SN31241_9130 [gfrC] + SN31241_15800 [gfrB]/SN31241_9120 [gfrB] + SN31241_9110 [gfrA] (relation type not given)
- SN31241_41140 [ptsP] -> SN31241_44470 [ptsO] (phosphorylation)
- SN31241_44470 [ptsO] -> SN31241_44450 [ptsN] (phosphorylation)
- Sucrose is linked to SN31241_36810 [scrA] (relation type not given)
- Arbutin/Salicin/Cellobiose is linked to SN31241_35390 [crr] (relation type not given)
- Nitrogen is linked to SN31241_44450 [ptsN] (relation type not given)
- alpha,alpha-Trehalose is linked to the complex of SN31241_8250 [treB] + SN31241_35390 [crr] (relation type not given)
- N-Acetylmuramate is linked to SN31241_35390 [crr] (relation type not given)
- D-Sorbitol is linked to the complex of SN31241_39220 [srlE] + SN31241_39230 [srlB] + SN31241_39210 [srlA] (relation type not given)
- Galactitol is linked to the complex of SN31241_26870 [gatB]/SN31241_43840 [gatB]/SN31241_930 [gatB] + SN31241_26880 [gatC]/SN31241_43850 [gatC]/SN31241_960 [gatC] + SN31241_26900 [gatA]/SN31241_43830 [gatA]/SN31241_920 [gatA] (relation type not given)
- 2-Amino-2-deoxy-D-gluconate is linked to the complex of SN31241_1080 [dgaB] + SN31241_1070 [dgaA] + SN31241_1100 [dgaD] + SN31241_1090 [dgaC] (relation type not given)
- Mannitol is linked to SN31241_41970 [cmtB]/SN31241_1980 [mtlA]/SN31241_41960 [mtlA] (relation type not given)
- Ascorbate is linked to the complex of SN31241_19380 [ulaA]/SN31241_34480 [ulaA]/SN31241_7690 [ulaA] + SN31241_34500 [ulaC]/SN31241_7710 [ulaC] + SN31241_19390 [ulaB]/SN31241_34490 [ulaB]/SN31241_7700 [ulaB] (relation type not given)
- Cellobiose/Chitobiose is linked to the complex of SN31241_23880 [celB] + SN31241_23870 [celA] + SN31241_23890 [celC] (relation type not given)

Genes:
- SN31241_35380: Phosphoenolpyruvate-protein phosphotransferase [K08483; EC 2.7.3.9]
- SN31241_35370: hypothetical protein [K02784]
- SN31241_990: Phosphotransferase [K02784]
- SN31241_35390: phosphotransferase [K02777; EC 2.7.1.-]
- SN31241_22710: PTS system glucose-specific EIICB component [K02779; EC 2.7.1.199]
- SN31241_16840: PTS system N-acetylglucosamine-specific EIICBA component [K02804; EC 2.7.1.193]
- SN31241_36810: PTS system IIB component, Glc family / PTS system IIC component, Glc [K02810; EC 2.7.1.211]
- SN31241_8250: PTS system trehalose-specific EIIBC component [K02819; EC 2.7.1.201]
- SN31241_41970: phosphotransferase [K02798; EC 2.7.1.197]
- SN31241_1980: PTS system mannitol-specific EIICBA component [K02800; EC 2.7.1.197]
- SN31241_41960: Pts system mannitol-specific eiicba component [K02800; EC 2.7.1.197]
- SN31241_23890: phosphotransferase [K02759; EC 2.7.1.196, 2.7.1.205]
- SN31241_23870: phosphotransferase [K02760; EC 2.7.1.196, 2.7.1.205]
- SN31241_23880: N,N'-diacetylchitobiose permease IIC component [K02761]
- SN31241_15810: transport protein [K02793; EC 2.7.1.191]
- SN31241_29150: PTS system mannose-specific EIIAB component [K02794; EC 2.7.1.191]
- SN31241_29160: Mannose permease IIC component [K02795]
- SN31241_29170: Mannose permease IID component [K02796]
- SN31241_9110: PTS system fructose subfamily IIA component [K19506; EC 2.7.1.-]
- SN31241_15800: PTS system sorbose subfamily IIB component [K19507; EC 2.7.1.-]
- SN31241_9120: PTS system, IIB component [K19507; EC 2.7.1.-]
- SN31241_15790: Phosphotransferase [K19508]
- SN31241_9130: PTS system, IIC component [K19508]
- SN31241_15780: PTS system, mannose-specific enzyme II,
- component: fructoselysine/glucoselysine PTS system EIID component [K19509]
- SN31241_9140: PTS system, IID component [K19509]
- SN31241_1070: PTS system fructose IIA component [K17464; EC 2.7.1.203]
- SN31241_1080: PTS system sorbose subfamily IIB component [K17465; EC 2.7.1.203]
- SN31241_1090: Phosphotransferase [K17466]
- SN31241_1100: PTS system mannose/fructose/sorbose family IID component [K17467]
- SN31241_39230: phosphotransferase [K02781; EC 2.7.1.198]
- SN31241_39220: phosphotransferase [K02782; EC 2.7.1.198]
- SN31241_39210: Glucitol/sorbitol permease IIC component [K02783]
- SN31241_26900: phosphotransferase [K02773; EC 2.7.1.200]
- SN31241_43830: PTS family galactitol (Gat) porter component IIA [K02773; EC 2.7.1.200]
- SN31241_920: Fructose-1-phosphate kinase [K02773; EC 2.7.1.200]
- SN31241_26870: phosphotransferase [K02774; EC 2.7.1.200]
- SN31241_43840: phosphotransferase [K02774; EC 2.7.1.200]
- SN31241_930: PTS system galactitol-specific transporter subunit IIB [K02774; EC 2.7.1.200]
- SN31241_26880: permease IIC component [K02775]
- SN31241_43850: Galactitol permease IIC component [K02775]
- SN31241_960: Phosphotransferase [K02775]
- SN31241_34500: PTS family enzyme IIA, mannitol-specific, cryptic [K02821; EC 2.7.1.194]
- SN31241_7710: phosphotransferase [K02821; EC 2.7.1.194]
- SN31241_19390: hypothetical protein [K02822; EC 2.7.1.194]
- SN31241_34490: Phosphotransferase [K02822; EC 2.7.1.194]
- SN31241_7700: phosphotransferase [K02822; EC 2.7.1.194]
- SN31241_19380: Ascorbate-specific PTS system enzyme IIC [K03475]
- SN31241_34480: Ascorbate-specific PTS system enzyme IIC [K03475]
- SN31241_7690: Ascorbate-specific permease IIC component ulaA [K03475]
- SN31241_33190: Multiphosphoryl transfer protein [K11183; EC 2.7.1.202]
- SN31241_190: FruA protein [K02770; EC 2.7.1.202]
- SN31241_33170: FruA protein [K02770; EC 2.7.1.202]
- SN31241_33180: 1-phosphofructokinase [K00882; EC 2.7.1.56]
- SN31241_41140: phosphotransferase [K08484; EC 2.7.3.9]
- SN31241_44470: Phosphocarrier protein NPr [K08485]
- SN31241_44450: Nitrogen regulatory protein [K02806; EC 2.7.1.-]
